One subsystem of Model Exported from COBRA Toolbox (emilpaulitz/PCM), a genome-scale metabolic model of Arabidopsis thaliana: 5 reactions and 20 genes.

reaction | equation | compartment | EC | gene rule | PMID
N-(5-Phospho-D-ribosyl)anthranilate:pyrophosphate phosphoribosyl-transferase | Diphosphate, Pyrophosphate + N-(5-Phospho-D-ribosyl)anthranilate ⇌ Anthranilate + 5-Phosphoribosyl 1-pyrophosphate | chloroplast | 2.4.2.18 | LOC112294424 | -
L-serine hydro-lyase (adding indole; L-tryptophan-forming) | Serine + Indole → H2O, water + L-Tryptophan | chloroplast | 4.2.1.20 | (TSA1 and (lcl_NC_037270.1_prot_XP_024401912.1_811 or lcl_NC_037270.1_prot_XP_024401913.1_812 or lcl_NC_037270.1_prot_XP_024401914.1_813 or lcl_NC_037270.1_prot_XP_024401915.1_814 or lcl_NC_037274.1_prot_XP_024361021.1_581 or lcl_NC_037274.1_prot_XP_024361022.1_582 or lcl_NC_037274.1_prot_XP_024361023.1_583 or lcl_NC_037274.1_prot_XP_024361024.1_584 or lcl_NC_037274.1_prot_XP_024361025.1_585 or lcl_NC_037274.1_prot_XP_024361026.1_586 or lcl_NC_037274.1_prot_XP_024361027.1_587 or lcl_NC_037274.1_prot_XP_024361028.1_588 or lcl_NC_037274.1_prot_XP_024361029.1_589 or lcl_NC_037274.1_prot_XP_024361030.1_590 or lcl_NC_037274.1_prot_XP_024361031.1_591 or lcl_NC_037274.1_prot_XP_024361032.1_592)) or (TSA1 and (lcl_NC_037270.1_prot_XP_024401912.1_811 or lcl_NC_037270.1_prot_XP_024401913.1_812 or lcl_NC_037270.1_prot_XP_024401914.1_813 or lcl_NC_037270.1_prot_XP_024401915.1_814 or lcl_NC_037274.1_prot_XP_024361021.1_581 or lcl_NC_037274.1_prot_XP_024361022.1_582 or lcl_NC_037274.1_prot_XP_024361023.1_583 or lcl_NC_037274.1_prot_XP_024361024.1_584 or lcl_NC_037274.1_prot_XP_024361025.1_585 or lcl_NC_037274.1_prot_XP_024361026.1_586 or lcl_NC_037274.1_prot_XP_024361027.1_587 or lcl_NC_037274.1_prot_XP_024361028.1_588 or lcl_NC_037274.1_prot_XP_024361029.1_589 or lcl_NC_037274.1_prot_XP_024361030.1_590 or lcl_NC_037274.1_prot_XP_024361031.1_591 or lcl_NC_037274.1_prot_XP_024361032.1_592)) | -
(1S,2R)-1-C-(indol-3-yl)glycerol 3-phosphate D-glyceraldehyde-3-phosphate-lyase | Indoleglycerol phosphate ⇌ 2 H+, proton + Glyceraldehyde 3-phosphate + Indole | chloroplast | 4.2.1.20, 4.1.2.8 | (TSA1 and (lcl_NC_037270.1_prot_XP_024401912.1_811 or lcl_NC_037270.1_prot_XP_024401913.1_812 or lcl_NC_037270.1_prot_XP_024401914.1_813 or lcl_NC_037270.1_prot_XP_024401915.1_814 or lcl_NC_037274.1_prot_XP_024361021.1_581 or lcl_NC_037274.1_prot_XP_024361022.1_582 or lcl_NC_037274.1_prot_XP_024361023.1_583 or lcl_NC_037274.1_prot_XP_024361024.1_584 or lcl_NC_037274.1_prot_XP_024361025.1_585 or lcl_NC_037274.1_prot_XP_024361026.1_586 or lcl_NC_037274.1_prot_XP_024361027.1_587 or lcl_NC_037274.1_prot_XP_024361028.1_588 or lcl_NC_037274.1_prot_XP_024361029.1_589 or lcl_NC_037274.1_prot_XP_024361030.1_590 or lcl_NC_037274.1_prot_XP_024361031.1_591 or lcl_NC_037274.1_prot_XP_024361032.1_592)) or (TSA1 and (lcl_NC_037270.1_prot_XP_024401912.1_811 or lcl_NC_037270.1_prot_XP_024401913.1_812 or lcl_NC_037270.1_prot_XP_024401914.1_813 or lcl_NC_037270.1_prot_XP_024401915.1_814 or lcl_NC_037274.1_prot_XP_024361021.1_581 or lcl_NC_037274.1_prot_XP_024361022.1_582 or lcl_NC_037274.1_prot_XP_024361023.1_583 or lcl_NC_037274.1_prot_XP_024361024.1_584 or lcl_NC_037274.1_prot_XP_024361025.1_585 or lcl_NC_037274.1_prot_XP_024361026.1_586 or lcl_NC_037274.1_prot_XP_024361027.1_587 or lcl_NC_037274.1_prot_XP_024361028.1_588 or lcl_NC_037274.1_prot_XP_024361029.1_589 or lcl_NC_037274.1_prot_XP_024361030.1_590 or lcl_NC_037274.1_prot_XP_024361031.1_591 or lcl_NC_037274.1_prot_XP_024361032.1_592)) | -
N-(5-Phospho-beta-D-ribosyl)anthranilate ketol-isomerase | 3 H+, proton + N-(5-Phospho-D-ribosyl)anthranilate → 1-(2-Carboxyphenylamino)-1-deoxy-D-ribulose 5-phosphate | chloroplast | 5.3.1.24 | LOC112294463 | -
1-(2-Carboxyphenylamino)-1-deoxy-D-ribulose-5-phosphate carboxy-lyase(cyclizing) | 1-(2-Carboxyphenylamino)-1-deoxy-D-ribulose 5-phosphate → H2O, water + CO2, carbon dioxide + Indoleglycerol phosphate | chloroplast | 4.1.1.48 | LOC112288009 | -

Genes: TSA1, lcl_NC_037270.1_prot_XP_024401912.1_811, lcl_NC_037270.1_prot_XP_024401913.1_812, lcl_NC_037270.1_prot_XP_024401914.1_813, lcl_NC_037270.1_prot_XP_024401915.1_814, lcl_NC_037274.1_prot_XP_024361021.1_581, lcl_NC_037274.1_prot_XP_024361022.1_582, lcl_NC_037274.1_prot_XP_024361023.1_583, lcl_NC_037274.1_prot_XP_024361024.1_584, lcl_NC_037274.1_prot_XP_024361025.1_585, lcl_NC_037274.1_prot_XP_024361026.1_586, lcl_NC_037274.1_prot_XP_024361027.1_587, lcl_NC_037274.1_prot_XP_024361028.1_588, lcl_NC_037274.1_prot_XP_024361029.1_589, lcl_NC_037274.1_prot_XP_024361030.1_590, lcl_NC_037274.1_prot_XP_024361031.1_591, lcl_NC_037274.1_prot_XP_024361032.1_592, LOC112294424, LOC112288009, LOC112294463

Subsystem: MetaCyc:L-tryptophan biosynthesis